AGORA2 Enterococcus faecalis TX0027, a genome-scale metabolic model of Enterococcus faecalis TX0027: subsystems with one or two reactions

1. 3-cyano-L-alanine carboxy-lyase (3-aminopropiononitrile-forming)
   L-3-Cyanoalanine + 2 H+ <-> 3-Aminopropiononitrile + CO2  (cytosol)
   Genes: WP_002355939.1
2. (Z)-phenylacetaldehyde-oxime hydro-lyase
   (Z)-Phenylacetaldehyde oxime <-> Benzyl cyanide + H2O  (cytosol)
   Genes: HMPREF9501_RS17485 or WP_002355728.1
Subsystem: Cyanoamino acid metabolism

1. 3-Hydroxypropionyl-CoA hydro-lyase
   3-hydroxypropanoyl-CoA(4-) <-> H2O + acryloyl-CoA(4-)  (cytosol)
   Genes: WP_002357164.1
Subsystem: Carbon fixation pathways in prokaryotes

1. 4-Nitrophenyl phosphate phosphohydrolase, EC 3.1.3.1, 3.1.3.2, 3.1.3.41
   4-nitrophenyl phosphate(2-) + H2O -> H+ + phosphate + 4-Hydroxynitrobenzene, p-Nitrophenol  (cytosol)
   Genes: WP_002365280.1 or HMPREF9501_RS09400
2. Mandelonitrile benzaldehyde-lyase
   Benzaldehyde cyanohydrin <-> Benzaldehyde + hydrogen cyanide  (cytosol)
   Genes: WP_002399228.1
Subsystem: Aminobenzoate degradation

1. 6-phospho-3-hexuloisomerase, EC 5.3.1.27
   D-arabino-6-Phospho-hex-3-ulose <-> D-Fructose 6-phosphate  (cytosol)
   Genes: WP_002364888.1 or HMPREF9501_RS09250
Subsystem: Methane metabolism

1. acetyl-CoA:pseudotropine O-acetyltransferase
   Acetyl-CoA + Pseudotropine <-> Acetylpseudotropine + CoA  (cytosol)
   Genes: HMPREF9501_RS05510
2. acyl-CoA:pseudotropine O-acyltransferase
   Acyl coenzyme A + Pseudotropine <-> CoA + H+ + O-Acylpseudotropine  (cytosol)
   Genes: HMPREF9501_RS05510
Subsystem: Tropane, piperidine and pyridine alkaloid biosynthesis

1. biuret amidohydrolase
   Biuret + H2O <-> Allophanate + Ammonium  (cytosol)
   Genes: HMPREF9501_RS15190 or HMPREF9501_RS07160 or WP_002354981.1 or WP_002371656.1
2. Biuret amidohydrolase
   Biuret + H2O + H+ <-> CO2 + Ammonium + Urea  (cytosol)
   Genes: HMPREF9501_RS15190 or HMPREF9501_RS07160 or WP_002371656.1 or WP_002354981.1
Subsystem: Atrazine degradation

1. (3S)-citryl-CoA oxaloacetate-lyase (acetyl-CoA-forming)
   (3S)-Citryl-CoA <-> Acetyl-CoA + H+ + Oxaloacetate  (cytosol)
   Genes: WP_002389176.1
2. methyloxaloacetate carboxy-lyase (2-oxobutanoate-forming)
   2-Oxobutanoate + CO2 <-> H+ + Methyloxaloacetate  (cytosol)
   Genes: WP_002358822.1 or HMPREF9501_RS17730
Subsystem: C5-branched dibasic acid metabolism

1. Caffeate carboxy-lyase
   trans-caffeate + H+ <-> 3,4-Dihydroxystyrene + CO2  (cytosol)
   Genes: WP_002355939.1
Subsystem: Caffeine metabolism

1. 4-Carboxymethyl-4-methylbut-2-en-1,4-olide methylmutase
   4-Methylmuconolactone <-> 3-Methylmuconolactone  (cytosol)
   Genes: WP_002365766.1
Subsystem: Toluene degradation

1. 2,3-Dimethylmalate pyruvate-lyase
   2,3-Dimethylmalate <-> Propionate + Pyruvate  (cytosol)
   Genes: WP_002361188.1
Subsystem: Nicotine degradation

1. 2, 3-Dioxo-L-Gulonate Decarboxylase (L-Lyxonate-Forming), EC 4.1.1.-
   (4R,5S)-4,5,6-trihydroxy-2,3-dioxohexanoate + H2O -> CO2 + L-lyxonate  (cytosol)
   Genes: WP_002355939.1
2. 2, 3-Dioxo-L-Gulonate Decarboxylase (L-Xylonate-Forming), EC 4.1.1.-
   (4R,5S)-4,5,6-trihydroxy-2,3-dioxohexanoate + H2O -> CO2 + L-xylonate  (cytosol)
   Genes: WP_002355939.1
Subsystem: Vitamin C metabolism

1. B-galactosidase (Lactulose)
   H2O + Lactulose -> D-Fructose + D-Galactose  (cytosol)
   Genes: 749498.3.1836_15.peg
Subsystem: Heparan sulfate degradation

1. Glycodeoxycholate hydrolysis by bile salt hydrolase (EC 3.5.1.24)
   Glycodeoxycholic Acid + H2O -> deoxycholic acid + Glycine + H+  (extracellular space)
   Genes: WP_002364519.1 or HMPREF9501_RS10545 or WP_002364471.1 or WP_002366997.1 or WP_002365033.1 or WP_002357562.1 or WP_002398986.1
2. Taurodeoxycholate hydrolysis by bile salt hydrolase (EC 3.5.1.24)
   H2O + Taurodeoxycholic acid -> deoxycholic acid + Taurine  (extracellular space)
   Genes: WP_002364471.1 or HMPREF9501_RS10545 or WP_002366997.1 or WP_002365033.1 or WP_002357562.1 or WP_002398986.1 or WP_002364519.1
Subsystem: Bile acid metabolism

1. geranyl-diphosphate diphosphate-lyase [(3R)-linalool-forming]
   Geranyl diphosphate + H2O <-> (3R)-Linalool + Diphosphate  (cytosol)
   Genes: HMPREF9501_RS17910 or WP_002355823.1
2. geranial:NAD+ oxidoreductase
   H2O + NAD+ + trans-Citral <-> Geranic acid + 2 H+ + NADH  (cytosol)
   Genes: HMPREF9501_RS14425 or WP_002399334.1
Subsystem: Geraniol degradation

1. glutamyl-tRNA reductase, EC 1.2.1.70
   L-Glutamyl-tRNA(Glu) + H+ + NADPH -> L-Glutamate 1-semialdehyde + NADP+ + tRNA (Glu)  (cytosol)
2. Glutamyl-tRNA synthetase, EC 6.1.1.17
   ATP + L-glutamate + tRNA (Glu) -> AMP + L-Glutamyl-tRNA(Glu) + Diphosphate  (cytosol)
   Genes: HMPREF9501_RS07720
Subsystem: tRNA Charging

1. GTP Cyclohydrolase I, EC 3.5.4.16
   GTP + H2O -> 7,8-dihydroneopterin 3-triphosphate(4-) + Formate + H+  (cytosol)
   Genes: 749498.3.1926_1.peg
Subsystem: Tetrahydrobiopterin metabolism

1. 2-Hydroxy-3-carboxy-6-oxo-7-methylocta-2,4-dienoate carboxy-lyase
   2-Hydroxy-3-carboxy-6-oxo-7-methylocta-2,4-dienoate + H+ <-> 2-Hydroxy-6-oxo-7-methylocta-2,4-dienoate + CO2  (cytosol)
   Genes: WP_002355939.1
Subsystem: Xylene degradation

1. Beta-Galactosidase, EC 3.2.1.23
   gibberellin A1(1-) + H2O -> GA2 + D-Galactose  (cytosol)
   Genes: WP_002391238.1 or WP_002365776.1 or HMPREF9501_RS06185
Subsystem: Glycosphingolipid metabolism

1. isochorismatase, EC 3.3.2.1
   H2O + Isochorismate -> 2,3-Dihydro-2,3-dihydroxybenzoate + Pyruvate  (cytosol)
   Genes: WP_002360970.1 or HMPREF9501_RS15040
Subsystem: Biosynthesis of siderophore group nonribosomal peptides

1. 3-deoxy-manno-octulosonate cytidylyltransferase, EC 2.7.7.38
   CTP + 3-Deoxy-D-manno-2-octulosonate -> CMP-3-deoxy-D-manno-octulosonate + Diphosphate  (cytosol)
   Genes: WP_002359680.1 or HMPREF9501_RS10650
2. dTDP-4-dehydrorhamnose reductase, reversible, EC 1.1.1.133
   dTDP-4-dehydro-6-deoxy-L-mannose(2-) + H+ + NADPH <-> dTDP-L-rhamnose + NADP+  (cytosol)
   Genes: HMPREF9501_RS11530 or HMPREF9501_RS11530
Subsystem: Lipopolysaccharide biosynthesis

1. [Protein]-L-serine epimerase
   Protein serine <-> [Protein]-D-serine  (cytosol)
   Genes: HMPREF9501_RS14705 or WP_002388806.1
2. ATP:protein-L-histidine N(pi)-phosphotransferase
   ATP + Protein histidine -> ADP + H+ + Protein N-pros-phosphohistidine  (cytosol)
   Genes: WP_002357064.1 or HMPREF9501_RS16500
Subsystem: Histone phosphorylation

1. cis-2-Methyl-5-isopropylhexa-2,5-dienal dehydrogenase
   cis-2-Methyl-5-isopropylhexa-2,5-dienal + H2O + NAD+ <-> cis-2-Methyl-5-isopropylhexa-2,5-dienoic acid + 2 H+ + NADH  (cytosol)
   Genes: WP_002399334.1 or HMPREF9501_RS14425
2. trans-2-Methyl-5-isopropylhexa-2,5-dienal dehydrogenase
   H2O + NAD+ + trans-2-Methyl-5-isopropylhexa-2,5-dienal <-> 2 H+ + NADH + trans-2-Methyl-5-isopropylhexa-2,5-dienoic acid  (cytosol)
   Genes: HMPREF9501_RS14425 or WP_002399334.1
Subsystem: Limonene and pinene degradation

1. N-Methyl-2-oxoglutaramate methylamidohydrolase
   H2O + N-Methyl-2-oxoglutaramate <-> 2-Oxoglutarate + methylammonium  (cytosol)
   Genes: WP_002399136.1 or WP_002399129.1 or WP_002365352.1 or WP_002361263.1 or WP_002399310.1
Subsystem: Primary amine metabolism

1. 3-oxopropanoate synthase, EC 4.1.1.-
   Acetaldehyde + CO2 -> H+ + 3-oxopropanoate  (cytosol)
   Genes: WP_002355939.1
Subsystem: Chloroalkane and chloroalkene degradation

1. Oxaloacetate Decarboxylase, EC 1.1.1.38, 1.1.1.40, 4.1.1.-, 4.1.1.3
   H+ + Oxaloacetate -> CO2 + Pyruvate  (cytosol)
   Genes: HMPREF9501_RS08005 or HMPREF9501_RS07965 or HMPREF9501_RS07970 or HMPREF9501_RS08010 or (WP_002358822.1 or HMPREF9501_RS17730)
2. ATP:(R)-Glycerate 3-Phosphotransferase Ec:2.7.1.31
   ATP + D-glycerate -> 3-Phospho-D-glycerate + ADP + H+  (cytosol)
   Genes: HMPREF9501_RS09820 or WP_002356517.1
Subsystem: Unassigned

1. Inorganic Diphosphatase, EC 3.6.1.1
   H2O + Diphosphate -> H+ + 2 phosphate  (cytosol)
   Genes: HMPREF9501_RS05270 or WP_002360265.1
Subsystem: Oxidative phosphorylation

1. RE1944, EC 2.3.1.65
   ATP + Lipoate <-> lipoyl-AMP(1-) + Diphosphate  (cytosol)
   Genes: HMPREF9501_RS13880 or HMPREF9501_RS17245
Subsystem: Lipoate metabolism

1. Hypotaurine:NAD+ Oxidoreductase
   H2O + Hypotaurine + NAD+ <-> H+ + NADH + Taurine  (cytosol)
   Genes: WP_002354732.1
2. L-arginine:taurine amidinotransferase
   L-arginine + Taurine <-> Ornithine + Taurocyamine  (cytosol)
   Genes: HMPREF9501_RS08335
Subsystem: Taurine and hypotaurine metabolism

1. ATP:Pantothenate 4-Phosphotransferase, EC 2.7.1.33
   N-[(R)-pantothenoyl]-L-cysteinate + ATP <-> N-((R)-4-Phosphopantothenoyl)-L-cysteine + ADP + H+  (cytosol)
   Genes: HMPREF9501_RS09775
Subsystem: CoA catabolism

1. Alcohol Dehydrogenase Bile Acid Biosynthesis
   NAD+ + 5beta-cholestane-3alpha,7alpha,26-triol <-> H+ + NADH + 3alpha,7alpha-dihydroxy-5beta-cholestan-26-al  (cytosol)
   Genes: WP_002365378.1 or HMPREF9501_RS17715 or WP_002357501.1 or HMPREF9501_RS05380
Subsystem: Bile acid synthesis